Inositol phosphate metabolism in Klebsiella pneumoniae UHKPC22
Subsystem of AGORA2 Klebsiella pneumoniae UHKPC22, a genome-scale metabolic model of Klebsiella pneumoniae UHKPC22, version 2.01. It holds 17 reactions and 23 genes.
Reactions are grouped by the subsystem they have in other AGORA2 strains.

reaction | equation | compartment | EC | gene rule | PMID
1-Phosphatidyl-1D-Myo-Inositol-3, 4-Bisphosphate 4-Phosphohydrolase | H2O + 1-phosphatidyl-1D-myo-inositol 3,4-bisphosphate(5-) => 1-phosphatidyl-1D-myo-inositol 3-phosphate(3-) + phosphate | cytoplasm | 3.1.3.66 | HK38_RS12070 | -
Phosphatidylinositol-3, 4, 5-Trisphosphate 3-Phosphatase | H2O + 1-phosphatidyl-1D-myo-inositol 3,4-bisphosphate(5-) => 1-phosphatidyl-1D-myo-inositol 4-phosphate(3-) + phosphate | cytoplasm | 3.1.3.67 | WP_004140335.1 | -
ATP:1-phosphatidyl-1D-myo-inositol-4-phosphate 5-phosphotransferase | ATP + 1-phosphatidyl-1D-myo-inositol 4-phosphate(3-) <=> ADP + H+ + phosphatidylinositol 4,5-bisphosphate | cytoplasm | - | WP_002920267.1 | -
Inositol-1, 3-Bisphosphate 3-Phosphatase | H2O + 1D-myo-Inositol 1,3-bisphosphate => 1D-myo-inositol 1-phosphate(2-) + phosphate | cytoplasm | 3.1.3.64 | WP_004140335.1 | -
Myo-Inositol 1-Phosphatase | H2O + 1D-myo-inositol 1-phosphate(2-) => myo-inositol + phosphate | cytoplasm | 3.1.3.25 | HK38_RS24640 or HK38_RS09770 or HK38_RS08675 | -
inositol 2 dehydrogenase | myo-inositol + NAD+ => 2-Inosose + H+ + NADH | cytoplasm | 1.1.1.18 | HK38_RS03600 or HK38_RS03590 or WP_004152192.1 | -
2-Inosose dehydratase | 2-Inosose => D-2,3-Diketo 4-deoxy-epi-inositol + H2O | cytoplasm | 4.2.1.44 | HK38_RS03605 or HK38_RS12460 or HK38_RS07490 | -
D-2,3-Diketo 4-deoxy-epi-inositol dehydratase | D-2,3-Diketo 4-deoxy-epi-inositol + H2O => 2-deoxy-5-keto-D-gluconic acid + H+ | cytoplasm | 3.7.1 | HK38_RS12475 | -
5-deoxy-glucuronate isomerase (EC 5.3.1.-) | 5-Deoxy glucuronic acid <=> 2-deoxy-5-keto-D-gluconic acid | cytoplasm | 5.3.1.30 | WP_002886959.1 or HK38_RS23995 | -
2-Deoxy-5-Keto-D-gluconate kinase | ATP + 2-deoxy-5-keto-D-gluconic acid => ADP + 6-phosphonato-5-dehydro-2-deoxy-D-gluconate(3-) + H+ | cytoplasm | 2.7.1.92 | HK38_RS12485 and (WP_002886959.1 or HK38_RS23995) | -
2-Deoxy-5-keto-D-gluconate 6-phosphate aldolase | 6-phosphonato-5-dehydro-2-deoxy-D-gluconate(3-) => Dihydroxyacetone phosphate + 3-oxopropanoate | cytoplasm | 4.1.2.29 | - | -
D-2,3-Dikety 4-deoxy-epi-inisitol dehydratase | D-2,3-Diketo 4-deoxy-epi-inositol + H2O => 5-Deoxy glucuronic acid + H+ | cytoplasm | 3.7.1.22 | HK38_RS12475 or HK38_RS19540 | -
Inositol-1, 4, 5-Trisphosphate 3-Kinase | ATP + 1D-myo-inositol 1,4,5-trisphosphate(6-) => ADP + H+ + 1D-myo-inositol 1,3,4,5-tetrakisphosphate(8-) | cytoplasm | - | WP_002898174.1 or HK38_RS11705 | -
Inositol-3, 4-Bisphosphate 4-Phosphatase | H2O + 1D-myo-Inositol 3,4-bisphosphate => 1D-myo-inositol 3-phosphate(2-) + phosphate | cytoplasm | 3.1.3.66 | HK38_RS12070 | -
Myo-Inositol 3-Phosphatase | H2O + 1D-myo-inositol 3-phosphate(2-) => myo-inositol + phosphate | cytoplasm | 3.1.3.25 | HK38_RS24640 or HK38_RS08675 or HK38_RS09770 | -
Myo-Inositol 4-Phosphatase | H2O + 1D-myo-inositol 4-phosphate(2-) => myo-inositol + phosphate | cytoplasm | 3.1.3.25 | HK38_RS24640 or HK38_RS08675 or HK38_RS09770 | -
myo-Inositol-hexakisphosphate 6-phosphohydrolase | H2O + myo-inositol hexakisphosphate(12-) <=> myo-inositol 1,3,4,5,6-pentakisphosphate(10-) + phosphate | cytoplasm | - | HK38_RS0127215 or HK38_RS21605 or WP_002887797.1 or HK38_RS24955 | -